Selenoamino acid metabolism in Staphylococcus epidermidis NIHLM021
Subsystem of AGORA2 Staphylococcus epidermidis NIHLM021, a genome-scale metabolic model of Staphylococcus epidermidis NIHLM021, version 2.01. It holds 4 reactions and 7 genes.

- H2O + selenomethionine <-> 2-Oxobutanoate + Methaneselenol + Ammonium in the cytosol. Cystathionine Gamma-Lyase (EC 4.4.1.1), encoded by 979212.3.1650.peg.
- H2O + Se-Adenosylselenohomocysteine -> Adenosine + Selenohomocysteine in the cytosol. Se-Adenosylselenohomocysteine Hydrolase (EC 3.3.1.1), encoded by WP_001830406.1.
- Selenohomocysteine + L-serine -> H2O + Selenocystathionine in the cytosol. Selanocystathionine Beta-Synthase (EC 4.2.1.22), encoded by HMPREF9982_RS03680.
- Selenophosphate + L-Seryl-tRNA(Sec) -> H+ + phosphate + L-Selenocysteinyl-tRNA(Sec) in the cytosol. selenocysteine synthase (EC 2.9.1.1), encoded by EQW00_RS11665 or EQW00_RS09830 or HMPREF9982_RS04595 or WP_002456658.1.

Genes: 979212.3.1650.peg, WP_001830406.1, EQW00_RS11665, EQW00_RS09830, HMPREF9982_RS04595, WP_002456658.1, HMPREF9982_RS03680